Fatty acid biosynthesis in an organism or community that the file does not name
Subsystem of Lcrispatus_draftGEM_v4 (V-Varga/Vaginomics__GEMs_MCMM), a genome-scale metabolic model of an organism or community that the file does not name. It holds 9 reactions and 6 genes.

- Malonyl_CoA + Acyl carrier protein ⇌ CoA + Malonyl acyl carrier protein in the system. Malonyl CoA acyl carrier protein S malonyltransferase (EC 2.3.1.39, 2.3.1.85, 2.3.1.86, 2.3.1.-), encoded by LCRIS_01572. Included by getKEGGModelForOrganism (without HMMs)
- NADP + 3R 3 Hydroxybutanoyl acyl carrier protein ⇌ NADPH + H + Acetoacetyl acp in the system. 3R 3 hydroxybutanoyl acyl carrier protein NADP oxidoreductase (EC 1.1.1.-, 1.1.1.100, 2.3.1.85, 2.3.1.86), encoded by LCRIS_00671 or LCRIS_00932 or Lcrispatus_WP_013086283.1 or Lcrispatus_WP_035443121.1 or Lcrispatus_WP_158181846.1. Included by getKEGGModelForOrganism (without HMMs)
- NADP + 3R 3 Hydroxydecanoyl acyl carrier protein ⇌ NADPH + 3 Oxodecanoyl acp in the system. 3R 3 hydroxydecanoyl acyl carrier protein NADP oxidoreductase (EC 1.1.1.-, 1.1.1.100, 2.3.1.85, 2.3.1.86), encoded by LCRIS_00671 or LCRIS_00932 or Lcrispatus_WP_013086283.1 or Lcrispatus_WP_035443121.1 or Lcrispatus_WP_158181846.1. Included by getKEGGModelForOrganism (without HMMs)
- NADP + 3R 3 Hydroxyoctanoyl acyl carrier protein ⇌ NADPH + H + 3 Oxooctanoyl acp in the system. 3R 3 hydroxyoctanoyl acyl carrier protein NADP oxidoreductase (EC 1.1.1.-, 1.1.1.100, 2.3.1.85, 2.3.1.86), encoded by LCRIS_00671 or LCRIS_00932 or Lcrispatus_WP_013086283.1 or Lcrispatus_WP_035443121.1 or Lcrispatus_WP_158181846.1. Included by getKEGGModelForOrganism (without HMMs)
- NADP + 3R 3 Hydroxypalmitoyl acyl carrier protein ⇌ NADPH + H + 3 Oxohexadecanoyl acp in the system. 3R 3 hydroxypalmitoyl acyl carrier protein NADP oxidoreductase (EC 1.1.1.-, 1.1.1.100, 2.3.1.85, 2.3.1.86), encoded by LCRIS_00671 or LCRIS_00932 or Lcrispatus_WP_013086283.1 or Lcrispatus_WP_035443121.1 or Lcrispatus_WP_158181846.1. Included by getKEGGModelForOrganism (without HMMs)
- NADP + 3R 3 Hydroxytetradecanoyl acyl carrier protein ⇌ NADPH + H + 3 Oxotetradecanoyl acp in the system. 3R 3 hydroxytetradecanoyl acyl carrier protein NADP oxidoreductase (EC 1.1.1.-, 1.1.1.100, 2.3.1.85, 2.3.1.86), encoded by LCRIS_00671 or LCRIS_00932 or Lcrispatus_WP_013086283.1 or Lcrispatus_WP_035443121.1 or Lcrispatus_WP_158181846.1. Included by getKEGGModelForOrganism (without HMMs)
- NADP + 3R 3 Hydroxyhexanoyl acyl carrier protein ⇌ NADPH + H + 3 Oxohexanoyl acp in the system. 3R 3 hydroxyhexanoyl acyl carrier protein NADP oxidoreductase (EC 1.1.1.-, 1.1.1.100, 2.3.1.85, 2.3.1.86), encoded by LCRIS_00671 or LCRIS_00932 or Lcrispatus_WP_013086283.1 or Lcrispatus_WP_035443121.1 or Lcrispatus_WP_158181846.1. Included by getKEGGModelForOrganism (without HMMs)
- NADP + 3R 3 Hydroxydodecanoyl acyl carrier protein ⇌ NADPH + H + 3 Oxododecanoyl acp in the system. 3R 3 hydroxydodecanoyl acyl carrier protein NADP oxidoreductase (EC 1.1.1.-, 1.1.1.100, 2.3.1.85, 2.3.1.86), encoded by LCRIS_00671 or LCRIS_00932 or Lcrispatus_WP_013086283.1 or Lcrispatus_WP_035443121.1 or Lcrispatus_WP_158181846.1. Included by getKEGGModelForOrganism (without HMMs)
- NADPH + H + 3 Oxostearoyl acp ⇌ NADP + 3R 3 Hydroxyoctadecanoyl acyl carrier protein in the system. 3oxoacyl-acp reductase (c18:0) (EC 1.1.1.100, 2.3.1.-), encoded by LCRIS_00671 or LCRIS_00932 or Lcrispatus_WP_013086283.1 or Lcrispatus_WP_035443121.1 or Lcrispatus_WP_158181846.1. Included by getKEGGModelForOrganism (without HMMs)

Genes: LCRIS_01572, LCRIS_00671, LCRIS_00932, Lcrispatus_WP_013086283.1, Lcrispatus_WP_035443121.1, Lcrispatus_WP_158181846.1